One subsystem of Path2Models BMID000000141416, a genome-scale metabolic model of Enterococcus faecalis (strain ATCC 700802 / V583): 4 reactions and 6 genes.
The model assigns no subsystems; reactions are grouped by the KEGG pathway of their KEGG reaction, so a group may be only a fragment of its pathway. Arrows are two-way because the pipeline did not curate directions.

- H2O + crotonoyl-CoA(4-) ⇌ (S)-3-hydroxybutanoyl-CoA(4-) in the intracellular. (S)-3-Hydroxybutanoyl-CoA hydro-lyase (EC 4.2.1.-, 4.2.1.116, 4.2.1.17, 4.2.1.55), no gene assigned.
- H2O + aldehyde + an oxidized electron acceptor ⇌ H(+) + AH2 + fatty acid anion in the intracellular. aldehyde:acceptor oxidoreductase (EC 1.2.99.3, 1.2.99.6, 1.2.99.7), encoded by MetaCyc_GHI1_2515_MONOMER.
- H2O + aldehyde + NAD(+) ⇌ 2 H(+) + NADH(2-) + fatty acid anion in the intracellular. Aldehyde:NAD+ oxidoreductase (EC 1.2.1.3, 1.2.1.5), encoded by MetaCyc_GHI1_234_MONOMER or MetaCyc_GHI1_1608_MONOMER.
- H(+) + NADH(2-) + aldehyde ⇌ NAD(+) + a primary alcohol in the intracellular. primary_alcohol:NAD+ oxidoreductase (EC 1.1.1.1, 1.1.1.71), encoded by MetaCyc_GHI1_877_MONOMER or MetaCyc_GHI1_1797_MONOMER or MetaCyc_GHI1_2596_MONOMER.

Subsystem: Fatty acid degradation